biotin biosynthesis I in an organism or community that the file does not name
Subsystem of bin49.mdl (vicru93/Community-scale-metabolic-modelling-in-AD), a genome-scale metabolic model of an organism or community that the file does not name. It holds 5 reactions and 4 genes.
The model file names no subsystems; reactions are grouped by the subsystem or pathway that their identifiers have in BiGG, VMH, KEGG or MetaCyc, so a group may be only a fragment of its pathway.

1. 3-oxo-glutaryl-[acp] methyl ester synthase
   Malonyl-acyl-carrierprotein- + Malonyl-acp-methyl-ester <-> CO2 + ACP + 3-Ketoglutaryl-ACP-methyl-ester  (cytosol)
   Genes: bin49.fa_assembly.RAST.CDS.728 and bin49.fa_assembly.RAST.CDS.728_mRNA

2. 3-oxo-glutaryl-[acp] methyl ester reductase, EC 1.1.1.100
   NADPH + H+ + 3-Ketoglutaryl-ACP-methyl-ester <-> NADP + 3-Hydroxyglutaryl-ACP-methyl-ester  (cytosol)
   Genes: bin49.fa_assembly.RAST.CDS.1423

3. RXN-11477, EC 4.2.1.59
   3-Hydroxyglutaryl-ACP-methyl-ester -> H2O + Enoylglutaryl-ACP-methyl-esters  (cytosol)
   Genes: bin49.fa_assembly.RAST.CDS.598

4. 3-oxo-pimeloyl-[acp] methyl ester reductase, EC 1.1.1.100
   NADPH + H+ + 3-Ketopimeloyl-ACP-methyl-esters <-> NADP + 3-hydroxypimeloyl-ACP-methyl-esters  (cytosol)
   Genes: bin49.fa_assembly.RAST.CDS.1423

5. RXN-11481, EC 4.2.1.59
   3-hydroxypimeloyl-ACP-methyl-esters -> H2O + Enoylpimeloyl-ACP-methyl-esters  (cytosol)
   Genes: bin49.fa_assembly.RAST.CDS.598

Genes: bin49.fa_assembly.RAST.CDS.1423, bin49.fa_assembly.RAST.CDS.728, bin49.fa_assembly.RAST.CDS.728_mRNA, bin49.fa_assembly.RAST.CDS.598